EMBL GEMs Actinomyces timonensis DSM 23838 7400942: Cofactor and Prosthetic Group Biosynthesis
Organism: Actinomyces timonensis DSM 23838 7400942
84 reactions and 73 genes.
The model file names no subsystems; reactions are grouped by the subsystem or pathway that their identifiers have in BiGG, VMH, KEGG or MetaCyc, so a group may be only a fragment of its pathway.

- 4-Hydroxy-L-threonine + ATP -> ADP + H+ + O-Phospho-4-hydroxy-L-threonine in the cytosol. 4-Hydroxy-L-threonine kinase (EC 2.7.1), no gene assigned.
- L-Glutamate + 2-Oxo-3-hydroxy-4-phosphobutanoate <-> 2-Oxoglutarate + O-Phospho-4-hydroxy-L-threonine in the cytosol. O-Phospho-4-hydroxy-L-threonine:2-oxoglutarate aminotransferase (EC 2.6.1.52), encoded by WP_017177872.1.
- 2-Oxoglutarate + H+ + Thiamine diphosphate -> CO2 + Succinate semialdehyde-thiamin diphosphate anion in the cytosol. 2-oxoglutarate decarboxylase (EC 4.1.1.71), encoded by WP_017178976.1.
- Isochorismate + Succinate semialdehyde-thiamin diphosphate anion -> 2-Succinyl-6-hydroxy-2,4-cyclohexadiene-1-carboxylate + Pyruvate + Thiamine diphosphate in the cytosol. 2-succinyl-6-hydroxy-2,4-cyclohexadiene 1-carboxylate synthase, encoded by WP_017178976.1.
- 2-Succinyl-6-hydroxy-2,4-cyclohexadiene-1-carboxylate -> H2O + O-Succinylbenzoate in the cytosol. O-succinylbenzoate-CoA synthase (EC 4.2.1.113), encoded by WP_051000646.1.
- ATP + CoA + O-Succinylbenzoate -> AMP + Diphosphate + O-Succinylbenzoyl-CoA in the cytosol. O-succinylbenzoate-CoA ligase (EC 6.2.1.26), encoded by WP_017178962.1.
- O-Succinylbenzoyl-CoA -> CoA + 1,4-Dihydroxy-2-naphthoate in the cytosol. Naphthoate synthase (EC 4.1.3.36), encoded by WP_017178971.1.
- 1,4-Dihydroxy-2-naphthoate + All-trans-Octaprenyl diphosphate -> 2-Demethylmenaquinone 8 + CO2 + H+ + Diphosphate in the cytosol. 1,4-dihydroxy-2-naphthoate octaprenyltransferase, encoded by WP_017178964.1.
- 2-Demethylmenaquinone 8 + S-Adenosyl-L-methionine -> S-Adenosyl-L-homocysteine + H+ + Menaquinone 8 in the cytosol. S-adenosylmethione:2-demethylmenaquinone methyltransferase, encoded by WP_017178690.1.
- Glyceraldehyde 3-phosphate + H+ + Pyruvate -> CO2 + 1-deoxy-D-xylulose 5-phosphate in the cytosol. 1-deoxy-D-xylulose 5-phosphate synthase (EC 2.2.1.7), encoded by WP_017178725.1.
- 1-deoxy-D-xylulose 5-phosphate + H+ + NADPH -> 2-C-methyl-D-erythritol 4-phosphate + NADP+ in the cytosol. 1-deoxy-D-xylulose reductoisomerase (EC 1.1.1.267), encoded by WP_017177002.1.
- 2-C-methyl-D-erythritol 4-phosphate + CTP + H+ -> 4-(cytidine 5'-diphospho)-2-C-methyl-D-erythritol + Diphosphate in the cytosol. 2-C-methyl-D-erythritol 4-phosphate cytidylyltransferase (EC 2.7.7.60), encoded by WP_017177591.1.
- 4-(cytidine 5'-diphospho)-2-C-methyl-D-erythritol + ATP -> 2-phospho-4-(cytidine 5'-diphospho)-2-C-methyl-D-erythritol + ADP + H+ in the cytosol. 4-(cytidine 5'-diphospho)-2-C-methyl-D-erythritol kinase (EC 2.7.1.148), encoded by WP_017178838.1.
- 2-phospho-4-(cytidine 5'-diphospho)-2-C-methyl-D-erythritol -> 2-C-methyl-D-erythritol 2,4-cyclodiphosphate + CMP in the cytosol. 2-C-methyl-D-erythritol 2,4-cyclodiphosphate synthase (EC 4.6.1.12), encoded by WP_017178041.1.
- 2-C-methyl-D-erythritol 2,4-cyclodiphosphate + NADH -> 1-hydroxy-2-methyl-2-(E)-butenyl 4-diphosphate + H2O + NAD+ in the cytosol. 2C-methyl-D-erythritol 2,4 cyclodiphosphate dehydratase, encoded by WP_017176999.1.
- H+ + 1-hydroxy-2-methyl-2-(E)-butenyl 4-diphosphate + NADH -> Dimethylallyl diphosphate + H2O + NAD+ in the cytosol. 1-hydroxy-2-methyl-2-(E)-butenyl 4-diphosphate reductase (dmpp) (EC 1.17.1.2), encoded by WP_017178530.1 or WP_017178910.1.
- Dimethylallyl diphosphate + Isopentenyl diphosphate -> Geranyl diphosphate + Diphosphate in the cytosol. Dimethylallyltranstransferase (EC 2.5.1.1), encoded by WP_017178451.1 or WP_017178995.1.
- Geranyl diphosphate + Isopentenyl diphosphate -> Farnesyl diphosphate + Diphosphate in the cytosol. Geranyltranstransferase (EC 2.5.1.10), encoded by WP_017178451.1 or WP_017178906.1 or WP_017178995.1.
- Farnesyl diphosphate + 5 Isopentenyl diphosphate -> All-trans-Octaprenyl diphosphate + 5 Diphosphate in the cytosol. Octaprenyl pyrophosphate synthase (EC 2.5.1.90), encoded by WP_017178451.1 or WP_017178995.1.
- H+ + 1-hydroxy-2-methyl-2-(E)-butenyl 4-diphosphate + NADH -> H2O + Isopentenyl diphosphate + NAD+ in the cytosol. 1-hydroxy-2-methyl-2-(E)-butenyl 4-diphosphate reductase (ipdp) (EC 1.17.1.2), encoded by WP_017178530.1 or WP_017178910.1.
- H2O + Thiamine diphosphate -> H+ + Phosphate + Thiamin monophosphate in the cytosol. Thiamin pyrophosphatase (EC 3.6.1.15), encoded by WP_017177863.1.
- ATP + Thiamin monophosphate -> ADP + Thiamine diphosphate in the cytosol. Thiamine-phosphate kinase (EC 2.7.4.16), encoded by WP_026048790.1.
- Chorismate + L-Glutamine -> 4-amino-4-deoxychorismate + L-Glutamate in the cytosol. 4-amino-4-deoxychorismate synthase (EC 2.6.1.85), no gene assigned.
- 4-amino-4-deoxychorismate -> 4-Aminobenzoate + H+ + Pyruvate in the cytosol. 4-aminobenzoate synthase (EC 4.1.3.38), encoded by WP_017178670.1.
- ATP + Dihydropteroate + L-Glutamate -> ADP + 7,8-Dihydrofolate + H+ + Phosphate in the cytosol. Dihydrofolate synthase (EC 6.3.2.17), encoded by WP_017179300.1.
- 7,8-Dihydrofolate + H+ + NADPH <-> NADP+ + 5,6,7,8-Tetrahydrofolate in the cytosol. Dihydrofolate reductase (EC 1.5.1.3), encoded by WP_017177057.1.
- ATP + L-Glutamate + TRNA (Glu) -> AMP + L-Glutamyl-tRNA(Glu) + Diphosphate in the cytosol. Glutamyl-tRNA synthetase (EC 6.1.1.24), no gene assigned.
- L-Glutamyl-tRNA(Glu) + H+ + NADPH -> L-Glutamate 1-semialdehyde + NADP+ + TRNA (Glu) in the cytosol. Glutamyl-tRNA reductase (EC 1.2.1.70), encoded by WP_017177670.1.
- L-Glutamate 1-semialdehyde <-> 5-Amino-4-oxopentanoate in the cytosol. Glutamate-1-semialdehyde aminotransferase (EC 5.4.3.8), no gene assigned.
- 2 5-Amino-4-oxopentanoate -> H+ + 2 H2O + Porphobilinogen in the cytosol. Porphobilinogen synthase (EC 4.2.1.24), encoded by WP_017177675.1.
- H2O + 4 Porphobilinogen -> Hydroxymethylbilane + 4 Ammonium in the cytosol. Hydroxymethylbilane synthase (EC 4.3.1.8), encoded by WP_017177673.1.
- Hydroxymethylbilane -> H2O + Uroporphyrinogen III in the cytosol. Uroporphyrinogen-III synthase (EC 4.2.1.75), encoded by WP_017177674.1.
- 4 H+ + Uroporphyrinogen III -> 4 CO2 + Coproporphyrinogen III in the cytosol. Uroporphyrinogen decarboxylase (uroporphyrinogen III) (EC 4.1.1.37), encoded by WP_082181118.1.
- Coproporphyrinogen III + 2 H+ + O2 -> 2 CO2 + 2 H2O + Protoporphyrinogen IX in the cytosol. Coproporphyrinogen oxidase (O2 required) (EC 1.3.3.3), encoded by WP_017178389.1.
- 1.5 O2 + Protoporphyrinogen IX -> 3 H2O + Protoporphyrin in the cytosol. Protoporphyrinogen oxidase (aerobic) (EC 1.3.3.4), encoded by WP_017177672.1.
- Fe2+ + Protoporphyrin -> 2 H+ + Protoheme in the cytosol. Ferrochelatase (EC 4.99.1.1), encoded by WP_017177669.1 or WP_017178391.1.
- L-Aspartate + H+ -> Beta-Alanine + CO2 in the cytosol. Aspartate 1-decarboxylase (EC 4.1.1.15), encoded by WP_026048639.1.
- Beta-Alanine + ATP + (R)-Pantoate -> AMP + H+ + (R)-Pantothenate + Diphosphate in the cytosol. Pantothenate synthase (EC 6.3.2.1), encoded by WP_017177419.1 or WP_017178568.1.
- ATP + (R)-Pantothenate -> D-4'-Phosphopantothenate + ADP + H+ in the cytosol. Pantothenate kinase (EC 2.7.1.33), encoded by WP_017177286.1.
- D-4'-Phosphopantothenate + CTP + L-Cysteine -> N-((R)-4-Phosphopantothenoyl)-L-cysteine + CMP + H+ + Diphosphate in the cytosol. Phosphopantothenate-cysteine ligase (EC 6.3.2.5), encoded by WP_017178631.1.
- N-((R)-4-Phosphopantothenoyl)-L-cysteine + H+ -> CO2 + Pantetheine 4'-phosphate in the cytosol. Phosphopantothenoylcysteine decarboxylase (EC 4.1.1.36), encoded by WP_017178631.1.
- ATP + H+ + Pantetheine 4'-phosphate -> Dephospho-CoA + Diphosphate in the cytosol. Pantetheine-phosphate adenylyltransferase (EC 2.7.7.3), encoded by WP_026048792.1.
- ATP + Dephospho-CoA -> ADP + CoA + H+ in the cytosol. Dephospho-CoA kinase (EC 2.7.1.24), encoded by WP_082181214.1.
- D-Ribulose 5-phosphate -> 3,4-dihydroxy-2-butanone 4-phosphate + Formate + H+ in the cytosol. 3,4-Dihydroxy-2-butanone-4-phosphate synthase (EC 4.1.99.12), encoded by WP_017177704.1.
- 4-(1-D-Ribitylamino)-5-aminouracil + 3,4-dihydroxy-2-butanone 4-phosphate -> 6,7-Dimethyl-8-(1-D-ribityl)lumazine + 2 H2O + Phosphate in the cytosol. Riboflavin synthase (EC 2.5.1.78), encoded by WP_017177703.1 and WP_017177705.1.
- 2 6,7-Dimethyl-8-(1-D-ribityl)lumazine -> 4-(1-D-Ribitylamino)-5-aminouracil + Riboflavin in the cytosol. Riboflavin synthase (EC 2.5.1.9), encoded by WP_017177703.1 and WP_017177705.1.
- H+ + NADPH + Riboflavin -> NADP+ + Reduced riboflavin in the cytosol. Flavin reductase (EC 1.5.1.41), encoded by WP_017179244.1.
- H+ + NADH + Riboflavin -> NAD+ + Reduced riboflavin in the cytosol. Flavin reductase (NAD) (EC 1.5.1.41), encoded by WP_017179244.1.
- ATP + Riboflavin -> ADP + FMN + H+ in the cytosol. Riboflavin kinase (EC 2.7.1.26), encoded by WP_017176976.1 or WP_017178023.1.
- ATP + FMN + H+ -> FAD + Diphosphate in the cytosol. FMN adenylyltransferase (EC 2.7.7.2), encoded by WP_017176976.1.
- FMN + H+ + NADH -> Reduced FMN + NAD+ in the cytosol. FMN reductase (EC 1.5.1.42), encoded by WP_017178897.1 or WP_017178939.1 or WP_017179176.1.
- FMN + H+ + NADPH -> Reduced FMN + NADP+ in the cytosol. FMN reductase (EC 1.5.1.39), encoded by WP_017178897.1 or WP_017179176.1.
- D-Erythrose 4-phosphate + H2O + NAD+ <-> 4-Phospho-D-erythronate + 2 H+ + NADH in the cytosol. Erythrose 4-phosphate dehydrogenase (EC 1.2.1.72), encoded by WP_017178557.1.
- 4-Phospho-D-erythronate + NAD+ <-> H+ + NADH + 2-Oxo-3-hydroxy-4-phosphobutanoate in the cytosol. Erythronate 4-phosphate (4per) dehydrogenase (EC 1.1.1.290), no gene assigned.
- FAD + H+ + NADH -> FADH2 + NAD+ in the cytosol. FAD reductase (EC 1.5.1.45), encoded by WP_017178454.1.
- Oxidized glutathione + H+ + NADPH <-> 2 Reduced glutathione + NADP+ in the cytosol. Glutathione oxidoreductase (EC 1.8.1.7), no gene assigned.
- GTP + H2O -> 2-Amino-4-hydroxy-6-(erythro-1,2,3-trihydroxypropyl)dihydropteridine triphosphate + Formate + H+ in the cytosol. GTP cyclohydrolase I (EC 3.5.4.16), encoded by WP_017177429.1.
- 2-Amino-4-hydroxy-6-(erythro-1,2,3-trihydroxypropyl)dihydropteridine triphosphate + H2O -> Dihydroneopterin monophosphate + H+ + Diphosphate in the cytosol. Dihydroneopterin triphosphate pyrophosphatase (EC 3.6.1.67), encoded by WP_026048551.1.
- Dihydroneopterin monophosphate + H2O -> Dihydroneopterin + Phosphate in the cytosol. Dihydroneopterin monophosphate dephosphorylase (EC 3.6.1.-), encoded by WP_026048551.1.
- GTP + 3 H2O -> 2,5-Diamino-6-(ribosylamino)-4-(3H)-pyrimidinone 5'-phosphate + Formate + 2 H+ + Diphosphate in the cytosol. GTP cyclohydrolase II (25drapp) (EC 3.5.4.25), encoded by WP_017177704.1.
- 2,5-Diamino-6-(ribosylamino)-4-(3H)-pyrimidinone 5'-phosphate + H+ + H2O -> 5-Amino-6-(5'-phosphoribosylamino)uracil + Ammonium in the cytosol. Diaminohydroxyphosphoribosylaminopryrimidine deaminase (25drapp) (EC 3.5.4.26), encoded by WP_017177706.1.
- 5-Amino-6-(5'-phosphoribosylamino)uracil + H+ + NADPH -> 5-Amino-6-(5'-phosphoribitylamino)uracil + NADP+ in the cytosol. 5-amino-6-(5-phosphoribosylamino)uracil reductase (EC 1.1.1.193), encoded by WP_017177706.1.
- 5-Amino-6-(5'-phosphoribitylamino)uracil + H2O -> 4-(1-D-Ribitylamino)-5-aminouracil + Phosphate in the cytosol. Pyrimidine phosphatase (EC 3.1.3.-), no gene assigned.
- ATP + GTP -> AMP + Guanosine 3'-diphosphate 5'-triphosphate + H+ in the cytosol. GTP diphosphokinase (EC 2.7.6.5), encoded by WP_017178696.1 or WP_082181164.1.
- Guanosine 3'-diphosphate 5'-triphosphate + H2O -> H+ + Phosphate + Guanosine 3',5'-bis(diphosphate) in the cytosol. Guanosine-5'-triphosphate,3'-diphosphate diphosphatase (EC 3.6.1.40), encoded by WP_017178872.1.
- H2O + Guanosine 3',5'-bis(diphosphate) -> GDP + Diphosphate in the cytosol. Guanosine-3',5'-bis(diphosphate) 3'-diphosphatase (EC 3.1.7.2), no gene assigned.
- 4-Methyl-5-(2-hydroxyethyl)-thiazole + ATP -> 4-Methyl-5-(2-phosphoethyl)-thiazole + ADP + H+ in the cytosol. Hydroxyethylthiazole kinase (EC 2.7.1.50), encoded by WP_017178454.1.
- 2-Methyl-4-amino-5-hydroxymethylpyrimidine diphosphate + 4-Methyl-5-(2-phosphoethyl)-thiazole + H+ -> Diphosphate + Thiamin monophosphate in the cytosol. Thiamine-phosphate diphosphorylase (EC 2.5.1.3), encoded by WP_017178455.1.
- 4-Amino-5-hydroxymethyl-2-methylpyrimidine + ATP -> 4-Amino-2-methyl-5-phosphomethylpyrimidine + ADP + H+ in the cytosol. Hydroxymethylpyrimidine kinase (ATP) (EC 2.7.1.49), encoded by WP_017177920.1 or WP_017178456.1.
- 4-Amino-2-methyl-5-phosphomethylpyrimidine + ATP -> 2-Methyl-4-amino-5-hydroxymethylpyrimidine diphosphate + ADP in the cytosol. Phosphomethylpyrimidine kinase (EC 2.7.4.7), encoded by WP_017177920.1 or WP_017178456.1.
- 2-Methyl-4-amino-5-hydroxymethylpyrimidine diphosphate + H2O -> 4-Amino-2-methyl-5-phosphomethylpyrimidine + H+ + Phosphate in the cytosol. 2-Methyl-4-amino-5-hydroxymethylpyrimidine diphosphatase, encoded by WP_017177863.1 or WP_017178548.1 or WP_017178581.1.
- Chorismate <-> Isochorismate in the cytosol. Isochorismate synthase (EC 5.4.4.2), encoded by WP_017178978.1.
- 3-Methyl-2-oxobutanoate + H2O + 5,10-Methylenetetrahydrofolate -> 2-Dehydropantoate + 5,6,7,8-Tetrahydrofolate in the cytosol. 3-methyl-2-oxobutanoate hydroxymethyltransferase (EC 2.1.2.11), encoded by WP_017178744.1.
- 2-Dehydropantoate + H+ + NADPH -> NADP+ + (R)-Pantoate in the cytosol. 2-dehydropantoate 2-reductase (EC 1.1.1.169), encoded by WP_017178100.1.
- H2O + NAD+ -> AMP + 2 H+ + NMN in the cytosol. NAD diphosphatase (EC 3.6.1.9), encoded by WP_017177049.1 or WP_017177092.1.
- H2O + NMN -> Ammonium + Nicotinate D-ribonucleotide in the cytosol. Nicotinamide-nucleotide amidase (EC 3.5.1.42), no gene assigned.
- ATP + NAD+ -> ADP + H+ + NADP+ in the cytosol. NAD kinase (EC 2.7.1.23), encoded by WP_026048862.1.
- H2O + Nicotinamide -> Nicotinate + Ammonium in the cytosol. Nicotinamidase (EC 3.5.1.19), encoded by WP_017177653.1 or WP_017178618.1.
- ATP + H2O + Nicotinate + 5-Phospho-alpha-D-ribose 1-diphosphate -> ADP + Nicotinate D-ribonucleotide + Phosphate + Diphosphate in the cytosol. Nicotinic acid mononucleotide pyrophosphorylase (EC 6.3.4.21), encoded by WP_017178212.1.
- ATP + N Ribosylnicotinamide C11H15N2O5 -> ADP + H+ + NMN in the cytosol. Ribosylnicotinamide kinase (EC 2.7.1.22), encoded by WP_017178582.1.
- D-Alanine + Pyridoxal 5'-phosphate -> Pyridoxamine 5'-phosphate + Pyruvate in the cytosol. D-alanine transaminase, no gene assigned.
- H2O + Pyridoxamine 5'-phosphate -> Phosphate + Pyridoxamine in the cytosol. Hypothetical enyme (EC 3.1.3.74), encoded by WP_017177395.1.
- ATP + Pyridoxamine -> ADP + H+ + Pyridoxamine 5'-phosphate in the cytosol. Pyridoxamine kinase (EC 2.7.1.35), no gene assigned.
- H2O + O2 + Pyridoxamine 5'-phosphate -> Hydrogen peroxide + Ammonium + Pyridoxal 5'-phosphate in the cytosol. Pyridoxamine 5'-phosphate oxidase (EC 1.4.3.5), encoded by WP_017177280.1.